Sulfur metabolism in Enterococcus faecalis EnGen0253
Subsystem of AGORA2 Enterococcus faecalis EnGen0253, a genome-scale metabolic model of Enterococcus faecalis EnGen0253, version 2.01. It holds 6 reactions and 14 genes.

1. S-Alkyl-L-cysteine S-oxide alkyl-sulfenate-lyase (ACOASL)
   S-Alkyl-L-cysteine S-oxide <-> 2-aminoacrylic acid + Alkyl sulfenate  (cytosol)
   Genes: U9C_RS19785 or U9C_RS17715

2. thiol-containing-reductant:hydroperoxide oxidoreductase (H2O2OR)
   2 Aryl thiol + Hydroperoxide <-> H2O + alcohol + Oxidized thiol-containing reductant (R-S-S-R)  (cytosol)
   Genes: WP_010711533.1 or WP_002356396.1

3. 2-mercaptoethanesulfonate,acetoacetate:NADP+ oxidoreductase (MESAAOR)
   Acetoacetate + Coenzyme M + NADP+ <-> CO2 + NADPH + 2-(2-Oxopropylthio)ethanesulfonate  (cytosol)
   Genes: WP_002357780.1

4. S-Methyl-3-phospho-1-thio-D-glycerate phosphohydrolase (MPTGPH)
   H2O + S-Methyl-3-phospho-1-thio-D-glycerate <-> H+ + S-Methyl-1-thio-D-glycerate + phosphate  (cytosol)
   Genes: WP_002411204.1 or U9C_RS17815

5. Thioredoxin reductase (EC 1.8.1.9) (TRDRr)
   H+ + NADPH + Oxidized thioredoxin <-> NADP+ + Reduced thioredoxin  (cytosol)
   Genes: U9C_RS17730 or WP_002372321.1 or U9C_RS11445

6. Thiosulfate thiol sulfurtransferase (TSULST)
   2 Reduced glutathione + thiosulfate(2-) <-> Oxidized glutathione + Hydrogen sulfide + Sulfite  (cytosol)
   Genes: U9C_RS14275 or U9C_RS15795 or WP_002388226.1 or WP_002356959.1